One subsystem of Model Exported from COBRA Toolbox (emilpaulitz/PCM), a genome-scale metabolic model of an organism or community that the file does not name: 4 reactions and 10 genes.

1. alpha-D-Glucose 6-phosphate ketol-isomerase, EC 5.3.1.9
   alpha-D-Glucose 6-phosphate <=> D-Fructose 6-phosphate  (chloroplast)
   Genes: LOC100281592 or lcl_NC_050097.1_prot_NP_001168977.1_4463 or lcl_NC_050102.1_prot_NP_001355255.1_2425 or lcl_NC_050102.1_prot_XP_008651420.1_2426

2. ATP:D-fructose 6-phosphotransferase, EC 2.7.1.1, 2.7.1.4
   Adenosine 5-triphosphate + H+, proton + beta-D-Fructose <=> Adenosine 5-diphosphate + D-Fructose 6-phosphate  (chloroplast)
   Genes: LOC100193286

3. Phosphoglucomutase, EC 5.4.2.2
   beta-D-glucose 6-phosphate <=> Glucose 1-phosphate  (chloroplast)
   Genes: lcl_NC_050096.1_prot_NP_001105405.1_7186 or lcl_NC_050098.1_prot_XP_008675355.1_5382 or lcl_NC_050100.1_prot_NP_001105703.1_913 or lcl_NC_050101.1_prot_XP_020395615.1_1768 or lcl_NC_050101.1_prot_XP_035816183.1_1742

4. alpha-D-glucose 1,6-phosphomutase, EC 5.4.2.2
   2 H+, proton + Glucose 1-phosphate <=> D-Glucose 6-phosphate  (chloroplast)
   Genes: lcl_NC_050098.1_prot_XP_008675355.1_5382

Subsystem: MetaCyc:sucrose degradation II (sucrose synthase)